reducedModel-iJO-EX_glc(e)-anaerobic (zakandrewking/optSwap): Alternate Carbon Metabolism
Organism: Escherichia coli str. K-12 substr. MG1655
67 reactions and 68 genes.

- D-Ribulose 5-phosphate → D-Arabinose 5-phosphate in the cytosol. arabinose-5-phosphate isomerase (EC 5.3.1.13), encoded by kdsD [b3197] or gutQ [b2708].
- N-acetylmuramate 6-phosphate + H2O → N-Acetyl-D-glucosamine 6-phosphate + D-Lactate in the cytosol. N-acetylmuramate 6-phosphate hydrolase (EC 4.2.1.126), encoded by murQ [b2428].
- N-Acetyl-D-glucosamine 6-phosphate + H2O → Acetate + D-Glucosamine 6-phosphate in the cytosol. N-acetylglucosamine-6-phosphate deacetylase (EC 3.5.1.25), encoded by nagA [b0677].
- D-Glucosamine 6-phosphate + H2O → D-Fructose 6-phosphate + Ammonium in the cytosol. glucosamine-6-phosphate deaminase (EC 3.5.99.6), encoded by nagB [b0678].
- D-Fructose 6-phosphate + H2O → D-Fructose + Phosphate in the cytosol. D-fructose 6-phosphate phosphatase, encoded by ybiV [b0822].
- ATP + D-Fructose → ADP + D-Fructose 6-phosphate + H+ in the cytosol. hexokinase (D-fructose:ATP) (EC 2.7.1.1, 2.7.1.4), encoded by mak [b0394].
- D-Glucose ⇌ D-Fructose in the cytosol. xylose isomerase (EC 5.3.1.5), encoded by xylA [b3565].
- Adenosine + H2O → Adenine + D-Ribose in the cytosol. adenosine hydrolase (EC 3.2.2.1, 3.2.2.7, 3.2.2.8), encoded by rihC [b0030].
- ATP + D-Ribose → ADP + H+ + alpha-D-Ribose 5-phosphate in the cytosol. ribokinase (EC 2.7.1.15), encoded by rbsK [b3752].
- alpha-D-Ribose 1-phosphate ⇌ alpha-D-Ribose 5-phosphate in the cytosol. phosphopentomutase (EC 5.4.2, 5.4.2.2, 5.4.2.7), encoded by yhfW [b3380] or deoB [b4383].
- H2O + alpha-D-Ribose 5-phosphate → Phosphate + D-Ribose in the cytosol. ribose 5-phosphate phosphatase, encoded by ybiV [b0822].
- Allantoate + 2 H+ + 2 H2O → CO2 + 2 Ammonium + (-)-Ureidoglycolate in the cytosol. allantoate amidohydrolase (EC 3.5.3.9), encoded by allC [b0516].
- NAD+ + (-)-Ureidoglycolate → H+ + NADH + Oxalureate in the cytosol. ureidoglycolate dehydrogenase (EC 1.1.1.154, 1.1.1.350), encoded by allD [b0517].
- Cytidine + H2O → Cytosine + D-Ribose in the cytosol. Cytidine hydrolase (EC 3.2.2.3, 3.2.2.8), encoded by rihB [b2162] or rihA [b0651] or rihC [b0030].
- Glycolate + Menaquinone 8 → Glyoxylate + Menaquinol 8 in the cytosol. Glycolate oxidase, encoded by glcD [b2979] and glcF [b4467] and glcE [b4468].
- 2-Demethylmenaquinone 8 + Glycolate → 2-Demethylmenaquinol 8 + Glyoxylate in the cytosol. Glycolate oxidase, encoded by glcD [b2979] and glcF [b4467] and glcE [b4468].
- 2-Hydroxy-3-oxopropanoate → Hydroxypyruvate in the cytosol. hydroxypyruvate isomerase (EC 5.3.1.22), encoded by hyi [b0508].
- H+ + Hydroxypyruvate + NADH → (R)-Glycerate + NAD+ in the cytosol. Hydroxypyruvate reductase (NADH) (EC 1.1.1.26, 1.1.1.29, 1.1.1.81), encoded by ghrA [b1033] or ghrB [b3553].
- 2-Hydroxy-3-oxopropanoate + H+ + NADH ⇌ (R)-Glycerate + NAD+ in the cytosol. tartronate semialdehyde reductase (EC 1.1.1, 1.1.1.60), encoded by glxR [b0509] or garR [b3125].
- H+ + Hydroxypyruvate + NADPH → (R)-Glycerate + NADP+ in the cytosol. Hydroxypyruvate reductase (NADPH) (EC 1.1.1, 1.1.1.79, 1.1.1.81), encoded by ghrA [b1033] or ghrB [b3553].
- Acetyl-CoA + Hexanoate (n-C6:0) → Acetate + Hexanoyl-CoA (n-C6:0CoA) in the cytosol. Acetyl-CoA:hexanoate-CoA transferase (EC 2.8.3.8), encoded by atoD [b2221] and atoA [b2222].
- H2O + L-Lactaldehyde + NAD+ → 2 H+ + L-Lactate + NADH in the cytosol. lactaldehyde dehydrogenase (EC 1.2.1.22), encoded by aldA [b1415].
- H+ + L-Lactaldehyde + NADH → (S)-Propane-1,2-diol + NAD+ in the cytosol. lacaldehyde reductase (S-propane-1,2-diol forming) (EC 1.1.1.77), encoded by fucO [b2799].
- 2-Oxobutanoate + CoA → Formate + Propanoyl-CoA in the cytosol. 2-Oxobutanoate formate lyase (EC 2.3.1, 2.3.1.54), encoded by ((pflA [b0902] and pflB [b0903]) and grcA [b2579]) or (pflA [b0902] and pflB [b0903]) or (pflA [b0902] and tdcE [b3114]).
- H2O + Oxaloacetate + Propanoyl-CoA → 2-Methylcitrate + CoA + H+ in the cytosol. 2-methylcitrate synthase (EC 2.3.3.5), encoded by prpC [b0333].
- 2-Methylcitrate → cis-2-Methylaconitate + H2O in the cytosol. 2-methylcitrate dehydratase (EC 4.2.1.79), encoded by prpD [b0334].
- cis-2-Methylaconitate + H2O → methylisocitrate in the cytosol. 2-methylisocitrate dehydratase (EC 4.2.1.99), encoded by acnB [b0118].
- methylisocitrate → Pyruvate + Succinate in the cytosol. methylisocitrate lyase (EC 4.1.3.30), encoded by prpB [b0331].
- Propanoyl-CoA + Succinate → Propionate (n-C3:0) + Succinyl-CoA in the cytosol. Propanoyl-CoA: succinate CoA-transferase (EC 2.8.3.1), encoded by scpC [b2920].
- ATP + CoA + Propionate (n-C3:0) → ADP + Phosphate + Propanoyl-CoA in the cytosol. acetate-CoA ligase (ADP-forming) (EC 6.2.1.13), encoded by acs [b4069].
- Phosphate + Propanoyl-CoA → CoA + Propanoyl phosphate in the cytosol. Phosphate acetyltransferase (EC 2.3.1.222, 2.3.1.8), encoded by pta [b2297].
- ADP + Propanoyl phosphate → ATP + Propionate (n-C3:0) in the cytosol. Propionate kinase (EC 2.7.2.15), encoded by tdcD [b3115].
- Succinyl-CoA → (S)-Methylmalonyl-CoA in the cytosol. Methylmalonyl-CoA mutase, encoded by scpA [b2917].
- H+ + (S)-Methylmalonyl-CoA → CO2 + Propanoyl-CoA in the cytosol. Methylmalonyl-CoA decarboxylase (EC 4.1.1.41, 4.1.1.9), encoded by scpB [b2919].
- 2-Deoxy-D-ribose 1-phosphate → 2-Deoxy-D-ribose 5-phosphate in the cytosol. phosphopentomutase 2 (deoxyribose) (EC 5.4.2.7), encoded by deoB [b4383].
- 2-Deoxy-D-ribose 5-phosphate → Acetaldehyde + Glyceraldehyde 3-phosphate in the cytosol. deoxyribose-phosphate aldolase (EC 4.1.2.4), encoded by deoC [b4381].
- Acetaldehyde + H2O + NAD+ → Acetate + 2 H+ + NADH in the cytosol. aldehyde dehydrogenase (acetaldehyde, NAD) (EC 1.2.1.3, 1.2.1.5), encoded by puuC [b1300].
- Acetaldehyde + H2O + NADP+ → Acetate + 2 H+ + NADPH in the cytosol. aldehyde dehydrogenase (acetaldehyde, NADP) (EC 1.2.1.-, 1.2.1.4, 1.2.1.5), encoded by aldB [b3588].
- ATP + alpha-D-Ribose 1-phosphate → ADP + H+ + D-Ribose 1,5-bisphosphate in the cytosol. ribose 1-phosphokinase, no gene assigned.
- ATP + D-Ribose 1,5-bisphosphate → ADP + 5-Phospho-alpha-D-ribose 1-diphosphate in the cytosol. ribose-1,5-bisphosphokinase (EC 2.7.4.23), encoded by phnN [b4094].
- H2O + Uridine → D-Ribose + Uracil in the cytosol. Uridine hydrolase (EC 3.2.2.3), encoded by rihB [b2162] or rihA [b0651] or rihC [b0030].
- Glycerol + NAD+ → D-Glyceraldehyde + H+ + NADH in the cytosol. alcohol dehydrogenase (glycerol) (EC 1.1.1.21, 1.1.1.72), encoded by frmA [b0356].
- Dihydroxyacetone + Phosphoenolpyruvate → Dihydroxyacetone phosphate + Pyruvate in the cytosol. Dihydroxyacetone phosphotransferase (EC 2.7.1.121), encoded by dhaK [b1200] and dhaL [b1199] and dhaM [b1198] and ptsH [b2415] and ptsI [b2416].
- Dihydroxyacetone phosphate + H+ + NADPH → Glycerol 3-phosphate + NADP+ in the cytosol. glycerol-3-phosphate dehydrogenase (NADP) (EC 1.1.1.94), encoded by gpsA [b3608].
- Glycerol 3-phosphate + H2O → Glycerol + Phosphate in the cytosol. glycerol-3-phosphatase (EC 3.1.3.2, 3.1.3.21), encoded by ybiV [b0822].
- Glycerol + NAD+ → Dihydroxyacetone + H+ + NADH in the cytosol. Glycerol dehydrogenase (EC 1.1.1.6), encoded by gldA [b3945].
- ATP + Glycerol → ADP + Glycerol 3-phosphate + H+ in the cytosol. glycerol kinase (EC 2.7.1.30), encoded by glpK [b3926].
- gamma-glutamyl-gamma-butyraldehyde + H2O + NADP+ → gamma-glutamyl-gamma aminobutyric acid + 2 H+ + NADPH in the cytosol. gamma-glutamyl-gamma aminobutyric acid dehydrogenase (EC 1.2.1.-), encoded by puuC [b1300].
- gamma-glutamyl-gamma aminobutyric acid + H2O → 4-Aminobutanoate + L-Glutamate in the cytosol. gamma-glutamyl-gamma-aminobutyric acid hydrolase (EC 3.5.1.94), encoded by puuD [b1298].
- ATP + L-Glutamate + Putrescine → ADP + gamma-glutamyl-putrescine + H+ + Phosphate in the cytosol. gamma glutamyl putrescine synthase (EC 6.3.1.11), encoded by puuA [b1297].
- gamma-glutamyl-putrescine + H2O + O2 → gamma-glutamyl-gamma-butyraldehyde + Hydrogen peroxide + Ammonium in the cytosol. gamma glutamyl putrescine oxidase, encoded by puuB [b1301].
- ATP + D-Mannose → ADP + H+ + D-Mannose 6-phosphate in the cytosol. hexokinase (D-mannose:ATP) (EC 2.7.1.1, 2.7.1.7), no gene assigned.
- H2O + D-Mannose 6-phosphate → D-Mannose + Phosphate in the cytosol. mannose 6-phosphate phosphatase, encoded by ybiV [b0822].
- D-Mannose 6-phosphate → D-Mannose 1-phosphate in the cytosol. phosphomannomutase (EC 5.4.2.8), encoded by cpsG [b2048].
- L-Idonate + NAD+ → 5-Dehydro-D-gluconate + H+ + NADH in the cytosol. L-idonate 5-dehydrogenase (EC 1.1.1.264, 1.1.1.366), encoded by idnD [b4267].
- 5-Dehydro-D-gluconate + H+ + NADPH → L-Idonate + NADP+ in the cytosol. L-indonate 5-dehydrogenase (NADP) (EC 1.1.1.264), encoded by idnD [b4267].
- H2O + Maltopentaose → D-Glucose + Maltotetraose in the cytosol. Maltodextrin glucosidase (maltopentaose) (EC 3.2.1.20, 3.2.1.74), encoded by malZ [b0403].
- D-Glucose 1-phosphate + Maltotetraose → Maltopentaose + Phosphate in the cytosol. Maltodextrin phosphorylase (maltopentaose) (EC 2.4.1.1), encoded by malP [b3417].
- D-Glucose 1-phosphate + Maltopentaose → Maltohexaose + Phosphate in the cytosol. Maltodextrin phosphorylase (maltohexaose) (EC 2.4.1.1), encoded by malP [b3417].
- H2O + Maltohexaose → D-Glucose + Maltopentaose in the cytosol. Maltodextrin glucosidase (maltohexaose) (EC 3.2.1.20), encoded by malZ [b0403].
- D-Glucose 1-phosphate + Maltohexaose → Maltoheptaose + Phosphate in the cytosol. Maltodextrin phosphorylase (maltoheptaose) (EC 2.4.1.1), encoded by malP [b3417].
- H2O + Maltoheptaose → D-Glucose + Maltohexaose in the cytosol. Maltodextrin glucosidase (maltoheptaose) (EC 3.2.1.20), encoded by malZ [b0403].
- D-Glucose 6-phosphate → D-Glucose 1-phosphate in the cytosol. phosphoglucomutase (EC 5.4.2.2, 5.4.2.5, 5.4.2.8), encoded by yqaB [b2690] or pgm [b0688].
- H2O + alpha,alpha'-Trehalose 6-phosphate → D-Glucose 6-phosphate + D-Glucose in the cytosol. trehalose-6-phosphate hydrolase (EC 3.2.1.122, 3.2.1.93), encoded by treC [b4239].
- D-Glucose 6-phosphate + UDPglucose → H+ + alpha,alpha'-Trehalose 6-phosphate + UDP in the cytosol. alpha,alpha-trehalose-phosphate synthase (UDP-forming) (EC 2.4.1.15), encoded by otsA [b1896].
- H2O + alpha,alpha'-Trehalose 6-phosphate → Phosphate + Trehalose in the cytosol. trehalose-phosphatase (EC 3.1.3.12), encoded by otsB [b1897].
- H2O + Trehalose → 2 D-Glucose in the cytosol. alpha,alpha-trehalase (EC 3.2.1.28), encoded by treF [b3519].

Genes: kdsD, gutQ, acs, murQ, rihC, nagA, frmA, puuC, aldB, allC, rihB, rihA, dhaK, dhaL, dhaM, ptsH, ptsI, deoC, ybiV, gpsA, nagB, puuD, puuB, puuA, gldA, glcD, glcF, glcE, glpK, mak, hyi, ghrA, ghrB, atoD, atoA, idnD, aldA, fucO, prpD, prpB, prpC, acnB, malZ, malP, scpB, scpA, pflA, pflB, grcA, tdcE, yqaB, pgm, cpsG, tdcD, scpC, yhfW, deoB, pta, phnN, rbsK, treC, otsB, otsA, treF, glxR, garR, allD, xylA